Glycolysis / Gluconeogenesis in Limosilactobacillus reuteri
Subsystem of Lreu_LR19 (Lactobacillus_reuteri_MM41A_GEM), a genome-scale metabolic model of Limosilactobacillus reuteri. It holds 15 reactions and 52 genes.
The model file names no subsystems; reactions are grouped by the subsystem or pathway that their identifiers have in BiGG, VMH, KEGG or MetaCyc, so a group may be only a fragment of its pathway.

- D-Glycerate 2-phosphate <-> H2O + Phosphoenolpyruvate in the cytosol. Enolase (EC 4.2.1.11), encoded by DKZ27_09890 or lp_1920_missing. Rhea 10164, 10165; KEGG R00658; MetaNetX MNXR97932.
- ADP + H+ + Phosphoenolpyruvate -> ATP + Pyruvate in the cytosol. Pyruvate kinase (EC 2.7.1.40), encoded by b1854_missing or DKZ27_00165. Rhea 18157, 18158; KEGG R00200; MetaNetX MNXR103371.
- L-Lactate + NAD+ <-> H+ + NADH + Pyruvate in the cytosol. L-lactate dehydrogenase (EC 1.1.1.27), encoded by ((LLMG_RS07210_missing or LLMG_RS02010_missing or DKZ27_01170) or (DKZ27_03795 or DKZ27_01170)) or (DKZ27_05510 or DKZ27_02200 or DKZ27_01175 or DKZ27_00550 or DKZ27_07630 or DKZ27_01170 or (DKZ27_03370 and DKZ27_03375 and DKZ27_03380)). Rhea 23444, 23445; KEGG R00703; MetaNetX MNXR101040.
- CoA + NAD+ + Pyruvate -> Acetyl-CoA + CO2 + NADH in the cytosol. Pyruvate dehydrogenase (EC 1.2.1.-, 1.2.1.51, 1.2.4.1, 1.8.1.4, 2.3.1.12), encoded by (DKZ27_05025 and DKZ27_05020 and DKZ27_05015 and DKZ27_05030) or (DKZ27_05030 and DKZ27_05025 and b0114_missing). Rhea 28042, 28043; KEGG R00209; MetaNetX MNXR102425. Closed in the default model.
- D-Glucose 1-phosphate + H2O -> D-Glucose + Phosphate in the cytosol. Glucose-1-phosphatase (EC 3.1.3.10), encoded by b3885_missing or b2293_missing or DKZ27_03740. Rhea 19933, 19934; KEGG R00304; MetaNetX MNXR99844.
- ATP + D-Glucose -> ADP + D-Glucose 6-phosphate + H+ in the cytosol. Hexokinase (D-glucose:ATP) (EC 2.7.1.1, 2.7.1.2), encoded by DKZ27_07115. Rhea 17825, 17826; KEGG R00299; MetaNetX MNXR100612.
- D-Glucose 6-phosphate + H2O -> D-Glucose + Phosphate in the cytosol. Glucose-6-phosphate phosphatase (EC 3.1.3.58, 3.1.3.9), encoded by b3826_missing or DKZ27_10110 or b2293_missing. Rhea 16689, 16690; KEGG R00303; MetaNetX MNXR99912.
- D-Glucose 6-phosphate <-> D-Fructose 6-phosphate in the cytosol. Glucose-6-phosphate isomerase (EC 5.3.1.9), encoded by DKZ27_08470. MetaNetX MNXR102535.
- ATP + D-Fructose 6-phosphate <-> ADP + D-Fructose 1,6-bisphosphate + H+ in the cytosol. Phosphofructokinase, PfkB (EC 2.7.1.11), encoded by DKZ27_09420. Rhea 16109, 16110; MetaNetX MNXR102507.
- D-Fructose 1,6-bisphosphate <-> Dihydroxyacetone phosphate + Glyceraldehyde 3-phosphate in the cytosol. Fructose-bisphosphate aldolase (EC 4.1.2.13), encoded by DKZ27_03675. Rhea 14729, 14730; KEGG R01068; MetaNetX MNXR99459.
- Dihydroxyacetone phosphate <-> Glyceraldehyde 3-phosphate in the cytosol. Triose-phosphate isomerase (EC 5.3.1.1), encoded by DKZ27_03680 or DKZ27_07930 or DKZ27_09895. Rhea 18585, 18586; KEGG R01015; MetaNetX MNXR104918.
- Glyceraldehyde 3-phosphate + NAD+ + Phosphate <-> 3-Phospho-D-glyceroyl phosphate + H+ + NADH in the cytosol. Glyceraldehyde-3-phosphate dehydrogenase (EC 1.2.1.12, 1.2.1.59), encoded by LLMG_RS02785_missing or DKZ27_09905. Rhea 10300, 10301; KEGG R01061; MetaNetX MNXR100040.
- 3-Phospho-D-glycerate + ATP <-> 3-Phospho-D-glyceroyl phosphate + ADP in the cytosol. Phosphoglycerate kinase (EC 2.7.2.3), encoded by DKZ27_09900. Rhea 14801, 14802; KEGG R01512; MetaNetX MNXR102538.
- D-Fructose 1,6-bisphosphate + H2O -> D-Fructose 6-phosphate + Phosphate in the cytosol. Fructose-bisphosphatase (EC 3.1.3.11), encoded by b2930_missing or b4232_missing or b3925_missing or DKZ27_03740. Rhea 11064, 11065; MetaNetX MNXR99465.
- D-Glycerate 2-phosphate <-> 3-Phospho-D-glycerate in the cytosol. Phosphoglycerate mutase (EC 5.4.2.1, 5.4.2.11, 5.4.2.12), encoded by (((DKZ27_02635 or DKZ27_07760 or LLMG_RS07955_missing) or (DKZ27_07760 or b3612_missing)) or (DKZ27_01790 or lp_0900_missing or DKZ27_04515 or lp_1785_missing or DKZ27_02635 or lp_2785_missing or lp_2868_missing or DKZ27_07760 or DKZ27_00795)) or (DKZ27_03670 or DKZ27_10075 or DKZ27_02635 or DKZ27_07760 or DKZ27_00795 or DKZ27_01790 or DKZ27_04515). Rhea 15901, 15902; KEGG R01518; MetaNetX MNXR102547.

Genes: DKZ27_09890, lp_1920_missing, DKZ27_03675, b2930_missing, b4232_missing, b3925_missing, DKZ27_03740, b3885_missing, b2293_missing, b3826_missing, DKZ27_10110, LLMG_RS02785_missing, DKZ27_09905, DKZ27_07115, LLMG_RS07210_missing, LLMG_RS02010_missing, DKZ27_01170, DKZ27_03795, DKZ27_05510, DKZ27_02200, DKZ27_01175, DKZ27_00550, DKZ27_07630, DKZ27_03370, DKZ27_03375, DKZ27_03380, DKZ27_05025, DKZ27_05020, DKZ27_05015, DKZ27_05030, b0114_missing, DKZ27_09420, DKZ27_08470, DKZ27_09900, DKZ27_02635, DKZ27_07760, LLMG_RS07955_missing, b3612_missing, DKZ27_01790, lp_0900_missing, DKZ27_04515, lp_1785_missing, lp_2785_missing, lp_2868_missing, DKZ27_00795, DKZ27_03670, DKZ27_10075, b1854_missing, DKZ27_00165, DKZ27_03680, DKZ27_07930, DKZ27_09895